guanosine ribonucleotides de novo biosynthesis in an organism or community that the file does not name
Subsystem of Mada85 (Talon-Jost/SynCom), a genome-scale metabolic model of an organism or community that the file does not name. It holds 7 reactions and 4 genes.

- H2O + NAD + IMP <-> H+ + NADH + XMP in the cytosol. IMP:NAD+ oxidoreductase (EC 1.1.1.205, 1.2.1.14), encoded by gnl_DSMZ_unitig_0_quiver_consensus_2533336_2531858 or gnl_DSMZ_unitig_0_quiver_consensus_266025_264610. KEGG R01130; MetaNetX MNXR100830.
- NH3 + ATP + XMP -> PPi + 3 H+ + AMP + GMP in the cytosol. Xanthosine-5'-phosphate:ammonia ligase (AMP-forming) (EC 6.3.5.2, 6.3.4.1), encoded by gnl_DSMZ_unitig_0_quiver_consensus_2518275_2516710. KEGG R01230; MetaNetX MNXR100383.
- H+ + ATP + GMP <-> ADP + GDP in the cytosol. ATP:GMP phosphotransferase (EC 2.7.4.8), encoded by gnl_DSMZ_unitig_0_quiver_consensus_1828566_1828036. KEGG R00332; MetaNetX MNXR100144.
- H2O + ATP + L-Glutamine + XMP -> PPi + 3 H+ + L-Glutamate + AMP + GMP in the cytosol. Xanthosine-5'-phosphate:L-glutamine amido-ligase (AMP-forming) (EC 6.3.5.2, 6.3.4.1), encoded by gnl_DSMZ_unitig_0_quiver_consensus_2518275_2516710. KEGG R01231; MetaNetX MNXR100384.
- H+ + ATP + dGMP <-> ADP + dGDP in the cytosol. ATP:(d)GMP phosphotransferase (EC 2.7.4.8), encoded by gnl_DSMZ_unitig_0_quiver_consensus_1828566_1828036. KEGG R02090; MetaNetX MNXR97320.
- H2O + NAD + 6-Thioinosine 5'-monophosphate <-> H+ + NADH + 6-Thioxanthine 5'-monophosphate in the cytosol. 6-thioinosine 5'-monophosphate:NAD+ oxidoreductase (EC 1.1.1.205, 1.2.1.14), encoded by gnl_DSMZ_unitig_0_quiver_consensus_2533336_2531858 or gnl_DSMZ_unitig_0_quiver_consensus_266025_264610. KEGG R08240; MetaNetX MNXR95106.
- H2O + ATP + L-Glutamine + 6-Thioxanthine 5'-monophosphate -> PPi + 3 H+ + L-Glutamate + AMP + 6-Thioguanosine monophosphate in the cytosol. 6-thioxanthine 5'-monophosphate:L-glutamine amido-ligase (AMP-forming) (EC 6.3.5.2, 6.3.4.1), encoded by gnl_DSMZ_unitig_0_quiver_consensus_2518275_2516710. KEGG R08244; MetaNetX MNXR95107.

Genes: gnl_DSMZ_unitig_0_quiver_consensus_1828566_1828036, gnl_DSMZ_unitig_0_quiver_consensus_2533336_2531858, gnl_DSMZ_unitig_0_quiver_consensus_266025_264610, gnl_DSMZ_unitig_0_quiver_consensus_2518275_2516710